Th2_Cell_SpecificModel (HelikarLab/COMO): Transport, extracellular (part 8 of 8)
Organism: Homo sapiens
1123 reactions and 104 genes.

1022. Phosphatidylethanolamine Transport
   Phosphatidylethanolamine [extracellular] ⇌ Phosphatidylethanolamine [cytoplasm]

1023. Transport of Metanephrine
   Metanephrine [extracellular] ⇌ Metanephrine [cytoplasm]
   Note: curation of Harvey. Addition of new rxns to Recon for enabling accurate whole-body physiology. Genes/proteins for the metabolic reactions occurance in the respective organ come from Human proteome data by Kim et al. Corresponding metabolites needed to be mentioned with transport reactions.

1024. Metanephrine Secretion via Secretory Vesicle (ATP Driven), EC 1.1.1.37
   ATP [cytoplasm] + H2O [cytoplasm] + Metanephrine [cytoplasm] → ADP [cytoplasm] + H+ [cytoplasm] + Metanephrine [extracellular] + Orthophosphate [cytoplasm]
   Note: metanephrine vesicular, ATP dependent transport - no strict evidence for this mode, added by analogy to adrnl vesicular transport reaction (both catechols that must be secreted out of the cell). NJ

1025. Transport of L-Normetanephrine
   L-Normetanephrine [extracellular] ⇌ L-Normetanephrine [cytoplasm]
   Note: curation of Harvey. Addition of new rxns to Recon for enabling accurate whole-body physiology. Genes/proteins for the metabolic reactions occurance in the respective organ come from Human proteome data by Kim et al. Corresponding metabolites needed to be mentioned with transport reactions.

1026. L-Normetanephrine Seceretion via Secretory Vesicle (ATP Driven)
   2 ATP [cytoplasm] + 2 H2O [cytoplasm] + 3 L-Normetanephrine [cytoplasm] → 2 ADP [cytoplasm] + 2 H+ [cytoplasm] + 3 L-Normetanephrine [extracellular] + 2 Orthophosphate [cytoplasm]
   Note: taken from RBC model

1027. Transport of 1-Alkyl 2-Acteylglycerol 3-Phosphocholine, EC 3.6.3.44, 3.6.3.1
   ATP [cytoplasm] + H2O [cytoplasm] + 1-Alkyl 2-Acteylglycerol 3-Phosphocholine [cytoplasm] → ADP [cytoplasm] + H+ [cytoplasm] + 1-Alkyl 2-Acteylglycerol 3-Phosphocholine [extracellular] + Orthophosphate [cytoplasm]
   Genes: ABCB4 or ABCA1 or ATP8B1 or ATP8B2 or ATP10A

1028. 1-Alkyl 2-Acteylglycerol 3-Phosphocholine Transport, Vescicular
   1-Alkyl 2-Acteylglycerol 3-Phosphocholine [extracellular] → 1-Alkyl 2-Acteylglycerol 3-Phosphocholine [cytoplasm]
   Note: vescicular transport of phospholipids into the cell

1029. Transport of 1-Docosahexenoylglycerophosphocholine (Delta 4, 7, 10, 13, 16, 19), Sn1-Lpc (22:6), EC 3.6.3.44, 3.6.3.1
   ATP [cytoplasm] + H2O [cytoplasm] + 1-Docosahexenoylglycerophosphocholine (Delta 4, 7, 10, 13, 16, 19), Sn1-Lpc (22:6) [cytoplasm] → ADP [cytoplasm] + H+ [cytoplasm] + 1-Docosahexenoylglycerophosphocholine (Delta 4, 7, 10, 13, 16, 19), Sn1-Lpc (22:6) [extracellular] + Orthophosphate [cytoplasm]
   Genes: ABCB4 or ABCA1 or ATP8B1 or ATP8B2 or ATP10A

1030. Transport of 1-Docosahexenoylglycerophosphocholine (Delta 4, 7, 10, 13, 16, 19), Sn1-Lpc (22:6), Vescicular, EC 3.6.3.44, 3.6.3.1
   1-Docosahexenoylglycerophosphocholine (Delta 4, 7, 10, 13, 16, 19), Sn1-Lpc (22:6) [extracellular] → 1-Docosahexenoylglycerophosphocholine (Delta 4, 7, 10, 13, 16, 19), Sn1-Lpc (22:6) [cytoplasm]
   Note: vescicular transport of phospholipids into the cell

1031. Transport of 2-Linoleoylglycerophosphocholine, EC 3.6.3.44, 3.6.3.1
   ATP [cytoplasm] + H2O [cytoplasm] + 2-Linoleoylglycerophosphocholine [cytoplasm] → ADP [cytoplasm] + H+ [cytoplasm] + 2-Linoleoylglycerophosphocholine [extracellular] + Orthophosphate [cytoplasm]
   Genes: ABCB4 or ABCA1 or ATP8B1 or ATP8B2 or ATP10A

1032. Transport of 2-Linoleoylglycerophosphocholine, Vescicular
   2-Linoleoylglycerophosphocholine [extracellular] → 2-Linoleoylglycerophosphocholine [cytoplasm]
   Note: vescicular transport of phospholipids into the cell

1033. Transport of 2-Oleoylglycerophosphocholine, EC 3.6.3.44, 3.6.3.1
   ATP [cytoplasm] + H2O [cytoplasm] + 2-Oleoylglycerophosphocholine [cytoplasm] → ADP [cytoplasm] + H+ [cytoplasm] + 2-Oleoylglycerophosphocholine [extracellular] + Orthophosphate [cytoplasm]
   Genes: ABCB4 or ABCA1 or ATP8B1 or ATP8B2 or ATP10A

1034. Transport of 2-Oleoylglycerophosphocholine, Vescicular
   2-Oleoylglycerophosphocholine [extracellular] → 2-Oleoylglycerophosphocholine [cytoplasm]
   Note: vescicular transport of phospholipids into the cell

1035. Transport of 2-Stearoylglycerophosphocholine, EC 3.6.3.44, 3.6.3.1
   ATP [cytoplasm] + H2O [cytoplasm] + 2-Stearoylglycerophosphocholine [cytoplasm] → ADP [cytoplasm] + H+ [cytoplasm] + 2-Stearoylglycerophosphocholine [extracellular] + Orthophosphate [cytoplasm]
   Genes: ABCB4 or ABCA1 or ATP8B1 or ATP8B2 or ATP10A

1036. Transport of 2-Stearoylglycerophosphocholine, Vescicular
   2-Stearoylglycerophosphocholine [extracellular] → 2-Stearoylglycerophosphocholine [cytoplasm]
   Note: vescicular transport of phospholipids into the cell

1037. Transport of 1-Arachidonoyl-Glycero-3-Phosphocholine, EC 3.6.3.44, 3.6.3.1
   ATP [cytoplasm] + H2O [cytoplasm] + 1-Arachidonoyl-Glycero-3-Phosphocholine [cytoplasm] → ADP [cytoplasm] + H+ [cytoplasm] + 1-Arachidonoyl-Glycero-3-Phosphocholine [extracellular] + Orthophosphate [cytoplasm]
   Genes: ABCB4 or ABCA1 or ATP8B1 or ATP8B2 or ATP10A

1038. Transport of 1-Arachidonoyl-Glycero-3-Phosphocholine, Vescicular
   1-Arachidonoyl-Glycero-3-Phosphocholine [extracellular] → 1-Arachidonoyl-Glycero-3-Phosphocholine [cytoplasm]
   Note: vescicular transport of phospholipids into the cell

1039. Transport of 1-Docosahexaenoylglycerophosphocholine, EC 3.6.3.44, 3.6.3.1
   ATP [cytoplasm] + H2O [cytoplasm] + 1-Docosahexaenoylglycerophosphocholine [cytoplasm] → ADP [cytoplasm] + H+ [cytoplasm] + 1-Docosahexaenoylglycerophosphocholine [extracellular] + Orthophosphate [cytoplasm]
   Genes: ABCB4 or ABCA1 or ATP8B1 or ATP8B2 or ATP10A

1040. Transport of 1-Docosahexaenoylglycerophosphocholine, Vescicular
   1-Docosahexaenoylglycerophosphocholine [extracellular] → 1-Docosahexaenoylglycerophosphocholine [cytoplasm]
   Note: vescicular transport of phospholipids into the cell

1041. Transport of 1-Eicosadienoylglycerophosphocholine (Delta 11, 14), EC 3.6.3.44, 3.6.3.1
   ATP [cytoplasm] + H2O [cytoplasm] + 1-Eicosadienoylglycerophosphocholine (Delta 11,14) [cytoplasm] → ADP [cytoplasm] + H+ [cytoplasm] + 1-Eicosadienoylglycerophosphocholine (Delta 11,14) [extracellular] + Orthophosphate [cytoplasm]
   Genes: ABCB4 or ABCA1 or ATP8B1 or ATP8B2 or ATP10A

1042. Transport of 1-Eicosadienoylglycerophosphocholine (Delta 11, 14), Vescicular
   1-Eicosadienoylglycerophosphocholine (Delta 11,14) [extracellular] → 1-Eicosadienoylglycerophosphocholine (Delta 11,14) [cytoplasm]
   Note: vescicular transport of phospholipids into the cell

1043. Transport of 1-Eicosatrienoylglycerophosphocholine (Delta 11, 14, 17), EC 3.6.3.44, 3.6.3.1
   ATP [cytoplasm] + H2O [cytoplasm] + 1-Eicosatrienoylglycerophosphocholine (Delta 11, 14, 17) [cytoplasm] → ADP [cytoplasm] + H+ [cytoplasm] + 1-Eicosatrienoylglycerophosphocholine (Delta 11, 14, 17) [extracellular] + Orthophosphate [cytoplasm]
   Genes: ABCB4 or ABCA1 or ATP8B1 or ATP8B2 or ATP10A

1044. Transport of 1-Eicosatrienoylglycerophosphocholine (Delta 11, 14, 17), Vescicular
   1-Eicosatrienoylglycerophosphocholine (Delta 11, 14, 17) [extracellular] → 1-Eicosatrienoylglycerophosphocholine (Delta 11, 14, 17) [cytoplasm]
   Note: vescicular transport of phospholipids into the cell

1045. Transport of 1-Heptadecanoylglycerophosphocholine, EC 3.6.3.44, 3.6.3.1
   ATP [cytoplasm] + H2O [cytoplasm] + 1-Heptadecanoylglycerophosphocholine [cytoplasm] → ADP [cytoplasm] + H+ [cytoplasm] + 1-Heptadecanoylglycerophosphocholine [extracellular] + Orthophosphate [cytoplasm]
   Genes: ABCB4 or ABCA1 or ATP8B1 or ATP8B2 or ATP10A

1046. Transport of 1-Heptadecanoylglycerophosphocholine, Vescicular
   1-Heptadecanoylglycerophosphocholine [extracellular] → 1-Heptadecanoylglycerophosphocholine [cytoplasm]
   Note: vescicular transport of phospholipids into the cell

1047. Transport of 1-Linoleoylglycerophosphocholine (Delta 9, 12), EC 3.6.3.44, 3.6.3.1
   ATP [cytoplasm] + H2O [cytoplasm] + 1-Linoleoylglycerophosphocholine (Delta 9,12) [cytoplasm] → ADP [cytoplasm] + H+ [cytoplasm] + 1-Linoleoylglycerophosphocholine (Delta 9,12) [extracellular] + Orthophosphate [cytoplasm]
   Genes: ABCB4 or ABCA1 or ATP8B1 or ATP8B2 or ATP10A

1048. Transport of 1-Linoleoylglycerophosphocholine (Delta 9, 12), Vescicular, EC 3.6.3.44, 3.6.3.1
   1-Linoleoylglycerophosphocholine (Delta 9,12) [extracellular] → 1-Linoleoylglycerophosphocholine (Delta 9,12) [cytoplasm]
   Note: vescicular transport of phospholipids into the cell

1049. Transport of 1-Myristoylglycerophosphocholine, EC 3.6.3.44, 3.6.3.1
   ATP [cytoplasm] + H2O [cytoplasm] + 1-Myristoylglycerophosphocholine [cytoplasm] → ADP [cytoplasm] + H+ [cytoplasm] + 1-Myristoylglycerophosphocholine [extracellular] + Orthophosphate [cytoplasm]
   Genes: ABCB4 or ABCA1 or ATP8B1 or ATP8B2 or ATP10A

1050. Transport of 1-Myristoylglycerophosphocholine, Vescicular
   1-Myristoylglycerophosphocholine [extracellular] → 1-Myristoylglycerophosphocholine [cytoplasm]
   Note: vescicular transport of phospholipids into the cell

1051. Transport of 1-Pentadecanoylglycerophosphocholine, Sn1-Lpc (15:0), EC 3.6.3.44, 3.6.3.1
   ATP [cytoplasm] + H2O [cytoplasm] + 1-Pentadecanoylglycerophosphocholine, Sn1-Lpc (15:0) [cytoplasm] → ADP [cytoplasm] + H+ [cytoplasm] + 1-Pentadecanoylglycerophosphocholine, Sn1-Lpc (15:0) [extracellular] + Orthophosphate [cytoplasm]
   Genes: ABCB4 or ABCA1 or ATP8B1 or ATP8B2 or ATP10A

1052. Transport of 1-Pentadecanoylglycerophosphocholine, Sn1-Lpc (15:0), Vescicular
   1-Pentadecanoylglycerophosphocholine, Sn1-Lpc (15:0) [extracellular] → 1-Pentadecanoylglycerophosphocholine, Sn1-Lpc (15:0) [cytoplasm]
   Note: vescicular transport of phospholipids into the cell

1053. Transport of 1-Octadeca-Trienoylglycerophosphocholine, Sn1-Lpc (18:3, Delta 9, 12, 15), EC 3.6.3.44, 3.6.3.1
   ATP [cytoplasm] + H2O [cytoplasm] + 1-Octadeca-Trienoylglycerophosphocholine, Sn1-Lpc (18:3, Delta 9, 12, 15) [cytoplasm] → ADP [cytoplasm] + H+ [cytoplasm] + 1-Octadeca-Trienoylglycerophosphocholine, Sn1-Lpc (18:3, Delta 9, 12, 15) [extracellular] + Orthophosphate [cytoplasm]
   Genes: ABCB4 or ABCA1 or ATP8B1 or ATP8B2 or ATP10A

1054. Transport of 1-Octadeca-Trienoylglycerophosphocholine, Sn1-Lpc (18:3, Delta 9, 12, 15), Vescicular
   1-Octadeca-Trienoylglycerophosphocholine, Sn1-Lpc (18:3, Delta 9, 12, 15) [extracellular] → 1-Octadeca-Trienoylglycerophosphocholine, Sn1-Lpc (18:3, Delta 9, 12, 15) [cytoplasm]
   Note: vescicular transport of phospholipids into the cell

1055. Transport of 1-Octadeca-Trienoylglycerophosphocholine, Sn1-Lpc (18:3, Delta 6, 9, 12), EC 3.6.3.44, 3.6.3.1
   ATP [cytoplasm] + H2O [cytoplasm] + 1-Octadeca-Trienoylglycerophosphocholine, Sn1-Lpc (18:3, Delta 6, 9, 12) [cytoplasm] → ADP [cytoplasm] + H+ [cytoplasm] + 1-Octadeca-Trienoylglycerophosphocholine, Sn1-Lpc (18:3, Delta 6, 9, 12) [extracellular] + Orthophosphate [cytoplasm]
   Genes: ABCB4 or ABCA1 or ATP8B1 or ATP8B2 or ATP10A

1056. Transport of 1-Octadeca-Trienoylglycerophosphocholine, Sn1-Lpc (18:3, Delta 6, 9, 12), Vescicular
   1-Octadeca-Trienoylglycerophosphocholine, Sn1-Lpc (18:3, Delta 6, 9, 12) [extracellular] → 1-Octadeca-Trienoylglycerophosphocholine, Sn1-Lpc (18:3, Delta 6, 9, 12) [cytoplasm]
   Note: vescicular transport of phospholipids into the cell

1057. Transport of 1-NoNADecanoylglycerophosphocholine, Sn1-Lpc (19:0), EC 3.6.3.44, 3.6.3.1
   ATP [cytoplasm] + H2O [cytoplasm] + 1-Nonadecanoylglycerophosphocholine, Sn1-Lpc (19:0) [cytoplasm] → ADP [cytoplasm] + H+ [cytoplasm] + 1-Nonadecanoylglycerophosphocholine, Sn1-Lpc (19:0) [extracellular] + Orthophosphate [cytoplasm]
   Genes: ABCB4 or ABCA1 or ATP8B1 or ATP8B2 or ATP10A

1058. Transport of 1-NoNADecanoylglycerophosphocholine, Sn1-Lpc (19:0), Vescicular, EC 3.6.3.44, 3.6.3.1
   1-Nonadecanoylglycerophosphocholine, Sn1-Lpc (19:0) [extracellular] → 1-Nonadecanoylglycerophosphocholine, Sn1-Lpc (19:0) [cytoplasm]
   Note: vescicular transport of phospholipids into the cell

1059. Transport of 1-Eicosenoylglycerophosphocholine (Delta 11) , Sn1-Lpc (20:1), EC 3.6.3.44, 3.6.3.1
   ATP [cytoplasm] + H2O [cytoplasm] + 1-Eicosenoylglycerophosphocholine (Delta 11) ,Sn1-Lpc (20:1) [cytoplasm] → ADP [cytoplasm] + H+ [cytoplasm] + 1-Eicosenoylglycerophosphocholine (Delta 11) ,Sn1-Lpc (20:1) [extracellular] + Orthophosphate [cytoplasm]
   Genes: ABCB4 or ABCA1 or ATP8B1 or ATP8B2 or ATP10A

1060. Transport of 1-Eicosenoylglycerophosphocholine (Delta 11) , Sn1-Lpc (20:1), Vescicular, EC 3.6.3.44, 3.6.3.1
   1-Eicosenoylglycerophosphocholine (Delta 11) ,Sn1-Lpc (20:1) [extracellular] → 1-Eicosenoylglycerophosphocholine (Delta 11) ,Sn1-Lpc (20:1) [cytoplasm]
   Note: vescicular transport of phospholipids into the cell

1061. Transport of 1-Dihomo-Linolenoylglycerophosphocholine (20:3, Delta 8, 11, 14), Lysopc A C20:3, EC 3.6.3.44, 3.6.3.1
   ATP [cytoplasm] + H2O [cytoplasm] + 1-Dihomo-Linolenoylglycerophosphocholine (20:3, Delta 8, 11, 14), Lysopc A C20:3 [cytoplasm] → ADP [cytoplasm] + H+ [cytoplasm] + 1-Dihomo-Linolenoylglycerophosphocholine (20:3, Delta 8, 11, 14), Lysopc A C20:3 [extracellular] + Orthophosphate [cytoplasm]
   Genes: ABCB4 or ABCA1 or ATP8B1 or ATP8B2 or ATP10A

1062. Transport of 1-Dihomo-Linolenoylglycerophosphocholine (20:3, Delta 8, 11, 14), Lysopc A C20:3, Vescicular, EC 3.6.3.44, 3.6.3.1
   1-Dihomo-Linolenoylglycerophosphocholine (20:3, Delta 8, 11, 14), Lysopc A C20:3 [extracellular] → 1-Dihomo-Linolenoylglycerophosphocholine (20:3, Delta 8, 11, 14), Lysopc A C20:3 [cytoplasm]
   Note: vescicular transport of phospholipids into the cell

1063. Transport of 1-Eicosatetraenoylglycerophosphocholine (Delta 8, 11, 14, 17), Sn1-Lpc (20:4), EC 3.6.3.44, 3.6.3.1
   ATP [cytoplasm] + H2O [cytoplasm] + 1-Eicosatetraenoylglycerophosphocholine (Delta 8, 11, 14, 17), Sn1-Lpc (20:4) [cytoplasm] → ADP [cytoplasm] + H+ [cytoplasm] + 1-Eicosatetraenoylglycerophosphocholine (Delta 8, 11, 14, 17), Sn1-Lpc (20:4) [extracellular] + Orthophosphate [cytoplasm]
   Genes: ABCB4 or ABCA1 or ATP8B1 or ATP8B2 or ATP10A

1064. Transport of 1-Eicosatetraenoylglycerophosphocholine (Delta 8, 11, 14, 17), Sn1-Lpc (20:4), Vescicular, EC 3.6.3.44, 3.6.3.1
   1-Eicosatetraenoylglycerophosphocholine (Delta 8, 11, 14, 17), Sn1-Lpc (20:4) [extracellular] → 1-Eicosatetraenoylglycerophosphocholine (Delta 8, 11, 14, 17), Sn1-Lpc (20:4) [cytoplasm]
   Note: vescicular transport of phospholipids into the cell

1065. Transport of 1-Eicosapentenoylglycerophosphocholine (Delta 5, 8, 11, 14, 17), Sn1-Lpc (20:5), EC 3.6.3.44, 3.6.3.1
   ATP [cytoplasm] + H2O [cytoplasm] + 1-Eicosapentenoylglycerophosphocholine (Delta 5, 8, 11, 14, 17), Sn1-Lpc (20:5) [cytoplasm] → ADP [cytoplasm] + H+ [cytoplasm] + 1-Eicosapentenoylglycerophosphocholine (Delta 5, 8, 11, 14, 17), Sn1-Lpc (20:5) [extracellular] + Orthophosphate [cytoplasm]
   Genes: ABCB4 or ABCA1 or ATP8B1 or ATP8B2 or ATP10A

1066. Transport of 1-Eicosapentenoylglycerophosphocholine (Delta 5, 8, 11, 14, 17), Sn1-Lpc (20:5), Vescicular, EC 3.6.3.44, 3.6.3.1
   1-Eicosapentenoylglycerophosphocholine (Delta 5, 8, 11, 14, 17), Sn1-Lpc (20:5) [extracellular] → 1-Eicosapentenoylglycerophosphocholine (Delta 5, 8, 11, 14, 17), Sn1-Lpc (20:5) [cytoplasm]
   Note: vescicular transport of phospholipids into the cell

1067. Transport of 1-Docosatetraenoylglycerophosphocholine (Delta 7, 10, 13, 16), Sn1-Lpc (22:4), EC 3.6.3.44, 3.6.3.1
   ATP [cytoplasm] + H2O [cytoplasm] + 1-Docosatetraenoylglycerophosphocholine (Delta 7, 10, 13, 16), Sn1-Lpc (22:4) [cytoplasm] → ADP [cytoplasm] + H+ [cytoplasm] + 1-Docosatetraenoylglycerophosphocholine (Delta 7, 10, 13, 16), Sn1-Lpc (22:4) [extracellular] + Orthophosphate [cytoplasm]
   Genes: ABCB4 or ABCA1 or ATP8B1 or ATP8B2 or ATP10A

1068. Transport of 1-Docosatetraenoylglycerophosphocholine (Delta 7, 10, 13, 16), Sn1-Lpc (22:4), Vescicular, EC 3.6.3.44, 3.6.3.1
   1-Docosatetraenoylglycerophosphocholine (Delta 7, 10, 13, 16), Sn1-Lpc (22:4) [extracellular] → 1-Docosatetraenoylglycerophosphocholine (Delta 7, 10, 13, 16), Sn1-Lpc (22:4) [cytoplasm]
   Note: vescicular transport of phospholipids into the cell

1069. Transport of 1-Docosapentenoylglycerophosphocholine (Delta 7, 10, 13, 16, 19), Sn1-Lpc (22:5)-W3, EC 3.6.3.44, 3.6.3.1
   ATP [cytoplasm] + H2O [cytoplasm] + 1-Docosapentenoylglycerophosphocholine (Delta 7, 10, 13, 16, 19), Sn1-Lpc (22:5)-W3 [cytoplasm] → ADP [cytoplasm] + H+ [cytoplasm] + 1-Docosapentenoylglycerophosphocholine (Delta 7, 10, 13, 16, 19), Sn1-Lpc (22:5)-W3 [extracellular] + Orthophosphate [cytoplasm]
   Genes: ABCB4 or ABCA1 or ATP8B1 or ATP8B2 or ATP10A

1070. Transport of 1-Docosapentenoylglycerophosphocholine (Delta 7, 10, 13, 16, 19), Sn1-Lpc (22:5)-W3, Vescicular, EC 3.6.3.44, 3.6.3.1
   1-Docosapentenoylglycerophosphocholine (Delta 7, 10, 13, 16, 19), Sn1-Lpc (22:5)-W3 [extracellular] → 1-Docosapentenoylglycerophosphocholine (Delta 7, 10, 13, 16, 19), Sn1-Lpc (22:5)-W3 [cytoplasm]
   Note: vescicular transport of phospholipids into the cell

1071. Transport of 1-Docosapentenoylglycerophosphocholine (Delta 4, 7, 10, 13, 16), Sn1-Lpc (22:5)-W6, EC 3.6.3.44, 3.6.3.1
   ATP [cytoplasm] + H2O [cytoplasm] + 1-Docosapentenoylglycerophosphocholine (Delta 4, 7, 10, 13, 16), Sn1-Lpc (22:5)-W6 [cytoplasm] → ADP [cytoplasm] + H+ [cytoplasm] + 1-Docosapentenoylglycerophosphocholine (Delta 4, 7, 10, 13, 16), Sn1-Lpc (22:5)-W6 [extracellular] + Orthophosphate [cytoplasm]
   Genes: ABCB4 or ABCA1 or ATP8B1 or ATP8B2 or ATP10A

1072. Transport of 1-Docosapentenoylglycerophosphocholine (Delta 4, 7, 10, 13, 16), Sn1-Lpc (22:5)-W6, Vescicular, EC 3.6.3.44, 3.6.3.1
   1-Docosapentenoylglycerophosphocholine (Delta 4, 7, 10, 13, 16), Sn1-Lpc (22:5)-W6 [extracellular] → 1-Docosapentenoylglycerophosphocholine (Delta 4, 7, 10, 13, 16), Sn1-Lpc (22:5)-W6 [cytoplasm]
   Note: vescicular transport of phospholipids into the cell

1073. Transport of 1-Lignocericylglycerophosphocholine (24:0), Lysopc A C24, EC 3.6.3.44, 3.6.3.1
   ATP [cytoplasm] + H2O [cytoplasm] + 1-Lignocericylglycerophosphocholine (24:0), Lysopc A C24 [cytoplasm] → ADP [cytoplasm] + H+ [cytoplasm] + 1-Lignocericylglycerophosphocholine (24:0), Lysopc A C24 [extracellular] + Orthophosphate [cytoplasm]
   Genes: ABCB4 or ABCA1 or ATP8B1 or ATP8B2 or ATP10A

1074. Transport of 1-Lignocericylglycerophosphocholine (24:0), Lysopc A C24, Vescicular, EC 3.6.3.44, 3.6.3.1
   1-Lignocericylglycerophosphocholine (24:0), Lysopc A C24 [extracellular] → 1-Lignocericylglycerophosphocholine (24:0), Lysopc A C24 [cytoplasm]
   Note: vescicular transport of phospholipids into the cell

1075. Transport of 1-Oleoylglycerophosphocholine (Delta 9), EC 3.6.3.44, 3.6.3.1
   ATP [cytoplasm] + H2O [cytoplasm] + 1-Oleoylglycerophosphocholine (Delta 9) [cytoplasm] → ADP [cytoplasm] + H+ [cytoplasm] + 1-Oleoylglycerophosphocholine (Delta 9) [extracellular] + Orthophosphate [cytoplasm]
   Genes: ABCB4 or ABCA1 or ATP8B1 or ATP8B2 or ATP10A

1076. Transport of 1-Oleoylglycerophosphocholine (Delta 9), Vescicular, EC 3.6.3.44, 3.6.3.1
   1-Oleoylglycerophosphocholine (Delta 9) [extracellular] → 1-Oleoylglycerophosphocholine (Delta 9) [cytoplasm]
   Note: vescicular transport of phospholipids into the cell

1077. Transport of 1-Palmitoleoylglycerophosphocholine (Delta 9), EC 3.6.3.44, 3.6.3.1
   ATP [cytoplasm] + H2O [cytoplasm] + 1-Palmitoleoylglycerophosphocholine (Delta 9) [cytoplasm] → ADP [cytoplasm] + H+ [cytoplasm] + 1-Palmitoleoylglycerophosphocholine (Delta 9) [extracellular] + Orthophosphate [cytoplasm]
   Genes: ABCB4 or ABCA1 or ATP8B1 or ATP8B2 or ATP10A

1078. Transport of 1-Palmitoleoylglycerophosphocholine (Delta 9), Vescicular, EC 3.6.3.44, 3.6.3.1
   1-Palmitoleoylglycerophosphocholine (Delta 9) [extracellular] → 1-Palmitoleoylglycerophosphocholine (Delta 9) [cytoplasm]
   Note: vescicular transport of phospholipids into the cell

1079. Transport of 1-Stearoylglycerophosphocholine, EC 3.6.3.44, 3.6.3.1
   ATP [cytoplasm] + H2O [cytoplasm] + 1-Stearoylglycerophosphocholine [cytoplasm] → ADP [cytoplasm] + H+ [cytoplasm] + 1-Stearoylglycerophosphocholine [extracellular] + Orthophosphate [cytoplasm]
   Genes: ABCB4 or ABCA1 or ATP8B1 or ATP8B2 or ATP10A

1080. Transport of 1-Stearoylglycerophosphocholine, Vescicular, EC 3.6.3.44, 3.6.3.1
   1-Stearoylglycerophosphocholine [extracellular] → 1-Stearoylglycerophosphocholine [cytoplasm]
   Note: vescicular transport of phospholipids into the cell

1081. Transport of 1-Didecanoylglycerophosphoethanolamine (C12:0 Pe), EC 3.6.3.1
   ATP [cytoplasm] + H2O [cytoplasm] + 1-Didecanoylglycerophosphoethanolamine (C12:0 Pe) [cytoplasm] → ADP [cytoplasm] + H+ [cytoplasm] + 1-Didecanoylglycerophosphoethanolamine (C12:0 Pe) [extracellular] + Orthophosphate [cytoplasm]
   Genes: ATP11A or ATP11C

1082. Transport of 1-Didecanoylglycerophosphoethanolamine (C12:0 Pe), Vescicular, EC 3.6.3.44, 3.6.3.1
   1-Didecanoylglycerophosphoethanolamine (C12:0 Pe) [extracellular] → 1-Didecanoylglycerophosphoethanolamine (C12:0 Pe) [cytoplasm]
   Note: vescicular transport of phospholipids into the cell

1083. Transport of 1-Tridecanoylglycerophosphoethanolamine (C13:0 Pe), EC 3.6.3.1
   ATP [cytoplasm] + H2O [cytoplasm] + 1-Tridecanoylglycerophosphoethanolamine (C13:0 Pe) [cytoplasm] → ADP [cytoplasm] + H+ [cytoplasm] + 1-Tridecanoylglycerophosphoethanolamine (C13:0 Pe) [extracellular] + Orthophosphate [cytoplasm]
   Genes: ATP11A or ATP11C

1084. Transport of 1-Tridecanoylglycerophosphoethanolamine (C13:0 Pe), Vescicular, EC 3.6.3.44, 3.6.3.1
   1-Tridecanoylglycerophosphoethanolamine (C13:0 Pe) [extracellular] → 1-Tridecanoylglycerophosphoethanolamine (C13:0 Pe) [cytoplasm]
   Note: vescicular transport of phospholipids into the cell

1085. Transport of 1-Myristoylglycerophosphoethanolamine (C14:0 Pe), EC 3.6.3.1
   ATP [cytoplasm] + H2O [cytoplasm] + 1-Myristoylglycerophosphoethanolamine (C14:0 Pe) [cytoplasm] → ADP [cytoplasm] + H+ [cytoplasm] + 1-Myristoylglycerophosphoethanolamine (C14:0 Pe) [extracellular] + Orthophosphate [cytoplasm]
   Genes: ATP11A or ATP11C

1086. Transport of 1-Myristoylglycerophosphoethanolamine (C14:0 Pe), Vescicular, EC 3.6.3.44, 3.6.3.1
   1-Myristoylglycerophosphoethanolamine (C14:0 Pe) [extracellular] → 1-Myristoylglycerophosphoethanolamine (C14:0 Pe) [cytoplasm]
   Note: vescicular transport of phospholipids into the cell

1087. Transport of 1-Pentadecanoylglycerophosphoethanolamine (C15:0 Pe), EC 3.6.3.1
   ATP [cytoplasm] + H2O [cytoplasm] + 1-Pentadecanoylglycerophosphoethanolamine (C15:0 Pe) [cytoplasm] → ADP [cytoplasm] + H+ [cytoplasm] + 1-Pentadecanoylglycerophosphoethanolamine (C15:0 Pe) [extracellular] + Orthophosphate [cytoplasm]
   Genes: ATP11A or ATP11C

1088. Transport of 1-Pentadecanoylglycerophosphoethanolamine (C15:0 Pe), Vescicular, EC 3.6.3.44, 3.6.3.1
   1-Pentadecanoylglycerophosphoethanolamine (C15:0 Pe) [extracellular] → 1-Pentadecanoylglycerophosphoethanolamine (C15:0 Pe) [cytoplasm]
   Note: vescicular transport of phospholipids into the cell

1089. Transport of 1-Hexadecenoylglycerophosphoethanolamine (C16:1 Pe, Delta 9), EC 3.6.3.1
   ATP [cytoplasm] + H2O [cytoplasm] + 1-Hexadecenoylglycerophosphoethanolamine (C16:1 Pe, Delta 9) [cytoplasm] → ADP [cytoplasm] + H+ [cytoplasm] + 1-Hexadecenoylglycerophosphoethanolamine (C16:1 Pe, Delta 9) [extracellular] + Orthophosphate [cytoplasm]
   Genes: ATP11A or ATP11C

1090. Transport of 1-Hexadecenoylglycerophosphoethanolamine (C16:1 Pe, Delta 9), Vescicular, EC 3.6.3.44, 3.6.3.1
   1-Hexadecenoylglycerophosphoethanolamine (C16:1 Pe, Delta 9) [extracellular] → 1-Hexadecenoylglycerophosphoethanolamine (C16:1 Pe, Delta 9) [cytoplasm]
   Note: vescicular transport of phospholipids into the cell

1091. Transport of 1-Heptadecanoylglycerophosphoethanolamine (C17:0 Pe), EC 3.6.3.1
   ATP [cytoplasm] + H2O [cytoplasm] + 1-Heptadecanoylglycerophosphoethanolamine (C17:0 Pe) [cytoplasm] → ADP [cytoplasm] + H+ [cytoplasm] + 1-Heptadecanoylglycerophosphoethanolamine (C17:0 Pe) [extracellular] + Orthophosphate [cytoplasm]
   Genes: ATP11A or ATP11C

1092. Transport of 1-Heptadecanoylglycerophosphoethanolamine (C17:0 Pe), Vescicular, EC 3.6.3.44, 3.6.3.1
   1-Heptadecanoylglycerophosphoethanolamine (C17:0 Pe) [extracellular] → 1-Heptadecanoylglycerophosphoethanolamine (C17:0 Pe) [cytoplasm]
   Note: vescicular transport of phospholipids into the cell

1093. 1-Eicosatrienoylglycerophosphoethanolamine (Delta 11, 14, 17), Lpe (20:3), EC 3.6.3.1
   ATP [cytoplasm] + H2O [cytoplasm] + 1-Eicosatrienoylglycerophosphoethanolamine (Delta 11, 14, 17), Lpe (20:3) [cytoplasm] → ADP [cytoplasm] + H+ [cytoplasm] + 1-Eicosatrienoylglycerophosphoethanolamine (Delta 11, 14, 17), Lpe (20:3) [extracellular] + Orthophosphate [cytoplasm]
   Genes: ATP11A or ATP11C

1094. 1-Eicosatrienoylglycerophosphoethanolamine (Delta 11, 14, 17), Lpe (20:3), Vescicular, EC 3.6.3.44, 3.6.3.1
   1-Eicosatrienoylglycerophosphoethanolamine (Delta 11, 14, 17), Lpe (20:3) [extracellular] → 1-Eicosatrienoylglycerophosphoethanolamine (Delta 11, 14, 17), Lpe (20:3) [cytoplasm]
   Note: vescicular transport of phospholipids into the cell

1095. Transport of 1-Docosahexenoylglyceroethanolamine (Delta 4, 7, 10, 13, 16, 19), Lpe (22:6), EC 3.6.3.1
   ATP [cytoplasm] + H2O [cytoplasm] + 1-Docosahexenoylglyceroethanolamine (Delta 4, 7, 10, 13, 16, 19), Lpe (22:6) [cytoplasm] → ADP [cytoplasm] + H+ [cytoplasm] + 1-Docosahexenoylglyceroethanolamine (Delta 4, 7, 10, 13, 16, 19), Lpe (22:6) [extracellular] + Orthophosphate [cytoplasm]
   Genes: ATP11A or ATP11C

1096. Transport of 1-Docosahexenoylglyceroethanolamine (Delta 4, 7, 10, 13, 16, 19), Lpe (22:6), Vescicular, EC 3.6.3.44, 3.6.3.1
   1-Docosahexenoylglyceroethanolamine (Delta 4, 7, 10, 13, 16, 19), Lpe (22:6) [extracellular] → 1-Docosahexenoylglyceroethanolamine (Delta 4, 7, 10, 13, 16, 19), Lpe (22:6) [cytoplasm]
   Note: vescicular transport of phospholipids into the cell

1097. Transport of 2-Linoleoylglycerophosphoethanolamine, EC 3.6.3.1
   ATP [cytoplasm] + H2O [cytoplasm] + 2-Linoleoylglycerophosphoethanolamine [cytoplasm] → ADP [cytoplasm] + H+ [cytoplasm] + 2-Linoleoylglycerophosphoethanolamine [extracellular] + Orthophosphate [cytoplasm]
   Genes: ATP11A or ATP11C

1098. Transport of 2-Linoleoylglycerophosphoethanolamine, Vescicular, EC 3.6.3.44, 3.6.3.1
   2-Linoleoylglycerophosphoethanolamine [extracellular] → 2-Linoleoylglycerophosphoethanolamine [cytoplasm]
   Note: vescicular transport of phospholipids into the cell

1099. Transport of 1-Arachidonoyl-Sn-Glycero-3-Phosphoethanolamine, EC 3.6.3.1
   ATP [cytoplasm] + H2O [cytoplasm] + 1-Arachidonoyl-Sn-Glycero-3-Phosphoethanolamine [cytoplasm] → ADP [cytoplasm] + H+ [cytoplasm] + 1-Arachidonoyl-Sn-Glycero-3-Phosphoethanolamine [extracellular] + Orthophosphate [cytoplasm]
   Genes: ATP11A or ATP11C

1100. Transport of 1-Arachidonoyl-Sn-Glycero-3-Phosphoethanolamine, Vescicular, EC 3.6.3.44, 3.6.3.1
   1-Arachidonoyl-Sn-Glycero-3-Phosphoethanolamine [extracellular] → 1-Arachidonoyl-Sn-Glycero-3-Phosphoethanolamine [cytoplasm]
   Note: vescicular transport of phospholipids into the cell

1101. Transport of 1-Dihomo-Linolenoylglycerophosphoethanolamine (20:3, Delta 8, 11, 14), EC 3.6.3.1
   ATP [cytoplasm] + H2O [cytoplasm] + 1-Dihomo-Linolenoylglycerophosphoethanolamine (20:3, Delta 8, 11, 14) [cytoplasm] → ADP [cytoplasm] + H+ [cytoplasm] + 1-Dihomo-Linolenoylglycerophosphoethanolamine (20:3, Delta 8, 11, 14) [extracellular] + Orthophosphate [cytoplasm]
   Genes: ATP11A or ATP11C

1102. Transport of 1-Dihomo-Linolenoylglycerophosphoethanolamine (20:3, Delta 8, 11, 14), Vescicular, EC 3.6.3.44, 3.6.3.1
   1-Dihomo-Linolenoylglycerophosphoethanolamine (20:3, Delta 8, 11, 14) [extracellular] → 1-Dihomo-Linolenoylglycerophosphoethanolamine (20:3, Delta 8, 11, 14) [cytoplasm]
   Note: vescicular transport of phospholipids into the cell

1103. Transport of 1-Linoleoylglycerophosphoethanolamine (Delta 9, 12), EC 3.6.3.1
   ATP [cytoplasm] + H2O [cytoplasm] + 1-Linoleoylglycerophosphoethanolamine (Delta 9,12) [cytoplasm] → ADP [cytoplasm] + H+ [cytoplasm] + 1-Linoleoylglycerophosphoethanolamine (Delta 9,12) [extracellular] + Orthophosphate [cytoplasm]
   Genes: ATP11A or ATP11C

1104. Transport of 1-Linoleoylglycerophosphoethanolamine (Delta 9, 12), Vescicular, EC 3.6.3.44, 3.6.3.1
   1-Linoleoylglycerophosphoethanolamine (Delta 9,12) [extracellular] → 1-Linoleoylglycerophosphoethanolamine (Delta 9,12) [cytoplasm]
   Note: vescicular transport of phospholipids into the cell

1105. Transport of 1-Palmitoylglycerophosphoethanolamine, EC 3.6.3.1
   ATP [cytoplasm] + H2O [cytoplasm] + 1-Palmitoylglycerophosphoethanolamine [cytoplasm] → ADP [cytoplasm] + H+ [cytoplasm] + 1-Palmitoylglycerophosphoethanolamine [extracellular] + Orthophosphate [cytoplasm]
   Genes: ATP11A or ATP11C

1106. Transport of 1-Palmitoylglycerophosphoethanolamine, Vescicular, EC 3.6.3.1
   1-Palmitoylglycerophosphoethanolamine [extracellular] → 1-Palmitoylglycerophosphoethanolamine [cytoplasm]
   Note: vescicular transport of phospholipids into the cell

1107. Transport of 1-Oleoylglycerophosphoethanolamine (Delta 9), EC 3.6.3.1
   ATP [cytoplasm] + H2O [cytoplasm] + 1-Oleoylglycerophosphoethanolamine (Delta 9) [cytoplasm] → ADP [cytoplasm] + H+ [cytoplasm] + 1-Oleoylglycerophosphoethanolamine (Delta 9) [extracellular] + Orthophosphate [cytoplasm]
   Genes: ATP11A or ATP11C

1108. Transport of 1-Oleoylglycerophosphoethanolamine (Delta 9), Vescicular, EC 3.6.3.1
   1-Oleoylglycerophosphoethanolamine (Delta 9) [extracellular] → 1-Oleoylglycerophosphoethanolamine (Delta 9) [cytoplasm]
   Note: vescicular transport of phospholipids into the cell

1109. Transport of 1-Palmitoylglycerophosphocholine, EC 3.6.3.44, 3.6.3.1
   ATP [cytoplasm] + H2O [cytoplasm] + 1-Palmitoylglycerophosphocholine [cytoplasm] → ADP [cytoplasm] + H+ [cytoplasm] + 1-Palmitoylglycerophosphocholine [extracellular] + Orthophosphate [cytoplasm]
   Genes: ABCB4 or ABCA1 or ATP8B1 or ATP8B2 or ATP10A

1110. Transport of 1-Palmitoylglycerophosphocholine, Vescicular, EC 3.6.3.44, 3.6.3.1
   1-Palmitoylglycerophosphocholine [extracellular] → 1-Palmitoylglycerophosphocholine [cytoplasm]
   Note: vescicular transport of phospholipids into the cell

1111. Transport of 1-Stearoylglycerophosphoethanolamine, EC 3.6.3.1
   ATP [cytoplasm] + H2O [cytoplasm] + 1-Stearoylglycerophosphoethanolamine [cytoplasm] → ADP [cytoplasm] + H+ [cytoplasm] + 1-Stearoylglycerophosphoethanolamine [extracellular] + Orthophosphate [cytoplasm]
   Genes: ATP11A or ATP11C

1112. Transport of 1-Stearoylglycerophosphoethanolamine, Vescicular, EC 3.6.3.1
   1-Stearoylglycerophosphoethanolamine [extracellular] → 1-Stearoylglycerophosphoethanolamine [cytoplasm]
   Note: vescicular transport of phospholipids into the cell

1113. Transport of Phylloquinone, EC 2.7.8.11
   ATP [cytoplasm] + H2O [cytoplasm] + Phylloquinone [extracellular] → ADP [cytoplasm] + H+ [cytoplasm] + Phylloquinone [cytoplasm] + Orthophosphate [cytoplasm]

1114. Transport of Vitamin K into Lymph
   Phylloquinone [cytoplasm] → Phylloquinone [extracellular]
   Note: vit K release into lymph via chylomicrons

1115. Postulated Transport Reaction
   Riboflavin [extracellular] ⇌ Riboflavin [cytoplasm]

1116. Secretion of Riboflavin
   ATP [cytoplasm] + H2O [cytoplasm] + Riboflavin [cytoplasm] → ADP [cytoplasm] + H+ [cytoplasm] + Orthophosphate [cytoplasm] + Riboflavin [extracellular]
   Genes: SLC52A2 or SLC52A1
   Note: both entry and exit of riboflavin from the enterocytes in energy dependant and Na+ independant. Carrier protein mediated.

1117. Neurotransmitter:Sodium Symporter (Nss) Tcdb:2.A.22.3.3
   Chloride [extracellular] + Sodium [extracellular] + Taurine [extracellular] → Chloride [cytoplasm] + Sodium [cytoplasm] + Taurine [cytoplasm]
   Genes: SLC6A6

1118. Secretion of Taurine
   Taurine [cytoplasm] → Taurine [extracellular]
   Note: taurine is an osmolyte that aids in osmoregulation. Reactive oxygen species (ROS) and eicosanoids activate tyrosine-kinase cascade, resulting in activation of volume sensitive taurine channel. Further ROS causes membrane permeabilization that results in taruine loss.

1119. Transport of Taurine by Beta Transport System
   Chloride [extracellular] + 2 Sodium [extracellular] + Taurine [extracellular] → Chloride [cytoplasm] + 2 Sodium [cytoplasm] + Taurine [cytoplasm]
   Genes: SLC6A6
   Evidence: PMID 18195088
   Note: beta transporter system requires chloride ions for optimal uptake of amino acids into the cells. Expressed on both apical and basolateral membranes of renal cells. Transports taurine and beta alanine. (PMID: 18195088)

1120. Taurine Transport (Sodium Symport) (2:1)
   2 Sodium [extracellular] + Taurine [extracellular] ⇌ 2 Sodium [cytoplasm] + Taurine [cytoplasm]
   Genes: SLC6A6

1121. Transport of Thiamine
   ATP [cytoplasm] + H2O [cytoplasm] + Thiamin [cytoplasm] → ADP [cytoplasm] + H+ [cytoplasm] + Orthophosphate [cytoplasm] + Thiamin [extracellular]
   Evidence: PMID 12645798
   Note: thiamine exit from the enterocytes, depends on sodium and energy mediated by Na/K ATPase. Thiamine exit is directly coupled to ATP hydrolysis (PMID: 12645798).

1122. Thiamine Transprot (Passive - Red Blood Cell)
   Thiamin [extracellular] ⇌ Thiamin [cytoplasm]
   Note: taken from RBC model

Boundary reactions, extracellular, leaves the system: 5Alpha-Cholest-7-En-3Beta-Ol.